L-isoleucine biosynthesis I (from threonine) in an organism or community that the file does not name
Subsystem of output_orthofinder_from_sf301 (PaulineGHG/aucomana), a genome-scale metabolic model of an organism or community that the file does not name. It holds 5 reactions and 9 genes.

reaction | equation | compartment | EC | gene rule | PMID
ACETOOHBUTSYN-RXN: 2-aceto-2-hydroxy-butyrate synthase | H+ + pyruvate + 2-oxobutanoate -> (S)-2-aceto-2-hydroxybutanoate + CO2 | cytosol | - | (ECIAI1_3847) or (ECIAI1_3846) or (ECIAI1_0077) or (ECIAI1_0078) | -
ACETOOHBUTREDUCTOISOM-RXN: ketol-acid reductoisomerase | H+ + (S)-2-aceto-2-hydroxybutanoate + NADPH -> (R)-2,3-dihydroxy-3-methylpentanoate + NADP+ | cytosol | - | ECIAI1_3961 | -
DIHYDROXYMETVALDEHYDRAT-RXN: 2,3-Dihydroxy-3-methylvalerate dehydratase | (R)-2,3-dihydroxy-3-methylpentanoate -> H2O + (3S)-3-methyl-2-oxopentanoate | cytosol | - | ECIAI1_3958 | -
BRANCHED-CHAINAMINOTRANSFERILEU-RXN: branched-chain amino-acid aminotransferase | L-isoleucine + 2-oxoglutarate <-> L-glutamate + (3S)-3-methyl-2-oxopentanoate | cytosol | - | ECIAI1_3957 | -
RXN-15122: threonine dehydratase | L-threonine -> (2Z)-2-aminobut-2-enoate + H2O + H+ | cytosol | - | (ECIAI1_3959) or (ECIAI1_3266) | -

Genes: ECIAI1_3961, ECIAI1_3847, ECIAI1_3846, ECIAI1_0077, ECIAI1_0078, ECIAI1_3957, ECIAI1_3958, ECIAI1_3959, ECIAI1_3266